Pathway: Nitrogen metabolism - Pseudomonas aeruginosa YL84
KEGG pathway paeg00910
Organism: Pseudomonas aeruginosa YL84 (Prokaryotes > Bacteria > other Gammaproteobacteria > Pseudomonas)
Projected from a reference pathway through KEGG orthologs, so not all of it need apply to this organism.
Class: Metabolism > Energy metabolism

Denitrification, nitrate => nitrogen (module M00529, complete in this genome)
1. Nitrate <=> Nitrite. Nitrite + Acceptor + H2O <=> Nitrate + Reduced acceptor (R00798, EC 1.7.99.-). Catalysed by nitrate reductase / nitrite oxidoreductase, alpha subunit: AI22_28150; nitrate reductase / nitrite oxidoreductase, beta subunit: narH (AI22_28145); assimilatory nitrate reductase catalytic subunit: AI22_16885; nitrate reductase gamma subunit: AI22_28135; nitrate reductase (cytochrome): AI22_13930; nitrate reductase (cytochrome), electron transfer subunit: AI22_13925.
* Alternative to step 1: Nitrate => Nitrite. 2 Ferrocytochrome + Nitrate <=> 2 Ferricytochrome + Nitrite + H2O (R03071, EC 1.9.6.1). Catalysed by nitrate reductase (cytochrome): AI22_13930.
2. Nitrite => Nitric oxide. Nitric oxide + H2O + Ferricytochrome c <=> Nitrite + Ferrocytochrome c + H+ (R00783, EC 1.7.2.1). Catalysed by nitrite reductase (NO-forming) / hydroxylamine reductase: AI22_01285. Alternatively: Nitric oxide + H2O + Oxidized azurin <=> Nitrite + Reduced azurin + H+ (R00785, EC 1.7.2.1). Catalysed by nitrite reductase (NO-forming) / hydroxylamine reductase: AI22_01285.
3. Nitric oxide => Nitrous oxide. 2 Nitric oxide + 2 Ferrocytochrome c + 2 H+ <=> Nitrous oxide + 2 Ferricytochrome c + H2O (R00294, EC 1.7.2.5). Catalysed by nitric oxide reductase subunit C: AI22_01265; nitric oxide reductase subunit B: AI22_01260.
4. Nitrous oxide => Nitrogen. Nitrogen + 2 Ferricytochrome c + H2O <=> Nitrous oxide + 2 Ferrocytochrome c + 2 H+ (R02804, EC 1.7.2.4). Catalysed by nitrous-oxide reductase: AI22_25530.

Dissimilatory nitrate reduction, nitrate => ammonia (module M00530, partly present)
1. Nitrate => Nitrite. Reaction R00798 (AI22_28150, narH, AI22_16885, AI22_28135, AI22_13930, AI22_13925), as in step 1 of module M00529. Alternatively: Nitrate + Hydroquinone <=> Nitrite + Quinone + H2O (R09497, EC 1.7.5.1). Catalysed by nitrate reductase / nitrite oxidoreductase, alpha subunit: AI22_28150; nitrate reductase / nitrite oxidoreductase, beta subunit: narH; nitrate reductase gamma subunit: AI22_28135. Alternatively: Reaction R03071 (AI22_13930), as in the alternative to step 1 of module M00529.
2. Nitrite => Ammonia. Ammonia + 3 NAD+ + 2 H2O <=> Nitrite + 3 NADH + 3 H+ (R00787, EC 1.7.1.4). Catalysed by nitrite reductase [NAD(P)H] small subunit: AI22_16890.

Further reactions
* Nitrite => Ammonia. Ammonia + 3 NADP+ + 2 H2O <=> Nitrite + 3 NADPH + 3 H+ (R00789, EC 1.7.1.4). Catalysed by nitrite reductase [NAD(P)H] small subunit: AI22_16890.
* Carbamoyl phosphate => Carbamate. ATP + Carbamate <=> ADP + Carbamoyl phosphate (R01395, EC 2.7.2.2). Catalysed by carbamate kinase: AI22_05995.
* Ammonia => L-Glutamine. ATP + L-Glutamate + Ammonia <=> ADP + Orthophosphate + L-Glutamine (R00253, EC 6.3.1.2). Catalysed by glutamine synthetase: glnA (AI22_06290), AI22_15795, AI22_02410, AI22_02420, AI22_25320, AI22_04180, AI22_04255, AI22_18295.
* L-Glutamate <=> Ammonia. L-Glutamate + NAD+ + H2O <=> 2-Oxoglutarate + Ammonia + NADH + H+ (R00243, EC 1.4.1.2). Catalysed by glutamate dehydrogenase: AI22_23820.
* L-Glutamate <=> Ammonia. L-Glutamate + NADP+ + H2O <=> 2-Oxoglutarate + Ammonia + NADPH + H+ (R00248, EC 1.4.1.13, 1.4.1.4). Catalysed by glutamate dehydrogenase (NADP+): AI22_09175; glutamate synthase (NADPH) large chain: gltB (AI22_06695); glutamate synthase (NADPH) small chain: AI22_06700.
* L-Glutamine => L-Glutamate. 2 L-Glutamate + NADP+ <=> L-Glutamine + 2-Oxoglutarate + NADPH + H+ (R00114, EC 1.4.1.13). Catalysed by glutamate synthase (NADPH) large chain: gltB; glutamate synthase (NADPH) small chain: AI22_06700.
* CO2 => HCO3-. HCO3- + H+ <=> CO2 + H2O (R10092, EC 4.2.1.1). Catalysed by carbonic anhydrase: AI22_03370, AI22_18360, AI22_08585.
* HCO3- + Cyanate => Carbamate. Cyanate + H+ + HCO3- <=> CO2 + Carbamate (R03546, EC 4.2.1.104). Catalysed by cyanate lyase: AI22_18355.
* Hydroxylamine => Ammonia. Ammonia + NAD+ + H2O <=> Hydroxylamine + NADH + H+ (R00143, EC 1.7.99.1). Catalysed by nitrite reductase (NO-forming) / hydroxylamine reductase: AI22_01285.
* 2-Nitropropane => Nitrite. Ethylnitronate + Oxygen + Reduced FMN <=> Acetaldehyde + Nitrite + FMN + H2O (R00025, EC 1.13.12.16). Catalysed by nitronate monooxygenase: AI22_00580, AI22_00100.

Other genes on the map
* AI22_16905: MFS transporter [K02575]
* AI22_28155: MFS transporter [K02575]
* AI22_28160: major facilitator transporter [K02575]

Modules complete in this genome
* Denitrification, nitrate => nitrogen (M00529)
